C_beijerinckii_13821 (DriesClose/Validation-PaRMMoSaHN): colupulone and cohumulone biosynthesis
Organism: an organism or community that the file does not name
3 reactions.

- ATP + CoA + Acetate => PPi + H+ + AMP + Acetyl-CoA in the cytosol. Acetate:CoA ligase (AMP-forming) (EC 6.2.1.1), no gene assigned.
- ATP + Acetate => PPi + Acetyl adenylate in the cytosol. ATP:acetate adenylyltransferase (EC 6.2.1.1), no gene assigned.
- CoA + Acetyl adenylate => H+ + AMP + Acetyl-CoA in the cytosol. acetyl adenylate:CoA acetyltransferase (EC 6.2.1.1), no gene assigned.